Two-component system - Methanococcus maripaludis S2
KEGG pathway mmp02020
Organism: Methanococcus maripaludis S2 (Prokaryotes > Archaea > Methanobacteriota > Methanococcus)
Genes are placed on KEGG's reference pathway by orthology. The organism may not use every step.
Class: Environmental Information Processing > Signal transduction

Two-component signal transduction systems enable bacteria to sense, respond, and adapt to changes in their environment or in their intracellular state. Each two-component system consists of a sensor protein-histidine kinase (HK) and a response regulator (RR). In the prototypical two-component pathway, the sensor HK phosphorylates its own conserved His residue in response to a signal(s) in the environment. Subsequently, the phosphoryl group of HK is transferred onto a specific Asp residue on the RR. The activated RR can then effect changes in cellular physiology, often by regulating gene expression. Two-component pathways thus often enable cells to sense and respond to stimuli by inducing changes in transcription.

## Interactions and regulation (reference wiring, genes placed by orthology)
  Key: -> activation, -| inhibition, => induced expression, =| repressed expression, --- binding, -+- dissociation, ..> indirect effect, -/- lost interaction, ... state change.
  the complex of cheA + MMP0413 [mcp] group (MMP0413 [mcp], MMP0487 [mcp], MMP0929 [mcp], MMP0788 [mcp]) + cheW -> cheY; cheB (phosphorylation)
  cheB -| MMP0413 [mcp] group (demethylation)
  cheR -> MMP0413 [mcp] group (methylation)

## Genes
  MMP1095: Phosphate-binding protein [K02040]
  MMP0345: Conserved hypothetical protein [K02040]
  MMP0213: Triphosphoribosyl-dephospho-CoA synthetase related protein [K05966; EC 2.4.2.52]
  glnK1 (MMP0064): Nitrogen regulatory protein P-II [K04751]
  glnK2 (MMP0067): Nitrogen regulatory protein P-II [K04751]
  glnB (MMP0066): Nitrogen regulatory protein P-II [K04751]
  glnA (MMP1206): glutamine synthetase [K01915; EC 6.3.1.2]
  MMP1212: unnamed protein product [K00626; EC 2.3.1.9]
  cheR (MMP0930): chemotaxis protein CheR [K00575; EC 2.1.1.80]
  MMP0413: Conserved hypothetical protein [K03406]
  MMP0487: Hypothetical protein [K03406]
  MMP0929: Methyl-accepting chemotaxis protein (MCP) [K03406]
  MMP0788: Conserved hypothetical protein [K03406]
  cheW (MMP0925): chemotaxis protein CheW [K03408]
  cheA (MMP0927): Chemotaxis protein CheA [K03407; EC 2.7.13.3]
  cheY (MMP0933): chemotaxis protein CheY [K03413]
  cheB (MMP0926): chemotaxis protein CheB [K03412; EC 3.1.1.61, 3.5.1.44]
  MMP0357: UDP-N-acetylglucosamine 2-epimerase [K01791; EC 5.1.3.14]
  wbpI (MMP0705): UDP-N-acetylglucosamine 2-epimerase [K01791; EC 5.1.3.14]
  MMP0706: NAD binding site:UDP-glucose/GDP-mannose dehydrogenase [K02472; EC 1.1.1.336]
